BC04_62 (blhansen/GEM_method_review): Bile Acid Biosynthesis
Organism: an organism or community that the file does not name
7 reactions and 5 genes.
The model file names no subsystems; reactions are grouped by the subsystem or pathway that their identifiers have in BiGG, VMH, KEGG or MetaCyc, so a group may be only a fragment of its pathway.

reaction | equation | compartment | EC | gene rule | PMID
AKR1C41: aldo-keto reductase family 1, member C4 (chlordecone reductase; 3-alpha hydroxysteroid dehydrogenase, type I; dihydrodiol dehydrogenase 4) | H+ + NADH(2-) + 7alpha-hydroxy-5beta-cholestan-3-one → NAD(1-) + 5beta-cholestane-3alpha,7alpha-diol | cytoplasm | 1.1.1.50 | HGNC:387 | -
AMACR2p: alpha-methylacyl-CoA racemase (reductase) | 3alpha,7alpha-dihydroxy-5beta-cholestan-26-oyl-CoA + 0.5 dioxygen → 3alpha,7alpha-dihydroxy-5beta-cholest-24-enoyl-CoA + H2O | peroxisome | - | HGNC:451 | -
HSD17B42x: hydroxysteroid (17-beta) dehydrogenase 4 | 3alpha,7alpha-dihydroxy-5beta-cholest-24-enoyl-CoA + H2O + NADP(3-) → 3alpha,7alpha-dihydroxy-24-oxo-5beta-cholestan-26-oyl-CoA + H+ + NADPH(4-) | peroxisome | - | HGNC:5213 | -
SCP2x: peroxisomal thiolase 2 | coenzyme A(4-) + 3alpha,7alpha-dihydroxy-24-oxo-5beta-cholestan-26-oyl-CoA → chenodeoxycholoyl-CoA + propionyl-CoA(4-) | peroxisome | - | HGNC:10606 | -
HSD17B4x: hydroxysteroid (17-beta) dehydrogenase 4 | 3alpha,7alpha,12alpha-trihydroxy-5beta-cholest-24-en-26-oyl-CoA + H+ + NADPH(4-) + dioxygen → 3alpha,7alpha,12alpha-trihydroxy-24-oxo-5beta-cholestan-26-oyl-CoA(4-) + H2O + NADP(3-) | peroxisome | - | HGNC:5213 | -
P45027A12m: 5-beta-cholestane-3-alpha,7-alpha,12-alpha-triol 27-hydroxylase | NADP(3-) + 5beta-cholestane-3alpha,7alpha,12alpha,26-tetrol → H+ + NADPH(4-) + 3alpha,7alpha,12alpha-trihydroxy-5beta-cholestan-26-al | mitochondrion | - | HGNC:2605 | -
P45027A15m: 5-beta-cytochrome P450, family 27, subfamily A, polypeptide 1 | H+ + NADPH(4-) + dioxygen + 5beta-cholestane-3alpha,7alpha,26-triol → 2 H2O + NADP(3-) + 3alpha,7alpha-dihydroxy-5beta-cholestan-26-al | mitochondrion | - | HGNC:2605 | -